# Cardiolipin Biosynthesis CL(14:0/i-17:0/18:2(9Z,11Z)/22:0) (SMP0203830)

Organism: Homo sapiens
Category: Metabolic

## Description
Cardiolipin (CL) is an important component of the inner mitochondrial membrane where it constitutes about 20% of the total lipid composition. It is essential for the optimal function of numerous enzymes that are involved in mitochondrial energy metabolism (Wikipedia). Cardiolipin biosynthesis occurs mainly in the mitochondria, but there also exists an alternative synthesis route for CDP-diacylglycerol that takes place in the endoplasmic reticulum. This second route may supplement this pathway. All membrane-localized enzymes are coloured dark green in the image. First, dihydroxyacetone phosphate (or glycerone phosphate) from glycolysis is used by the cytosolic enzyme glycerol-3-phosphate dehydrogenase [NAD(+)] to synthesize sn-glycerol 3-phosphate. Second, the mitochondrial outer membrane enzyme glycerol-3-phosphate acyltransferase esterifies an acyl-group to the sn-1 position of sn-glycerol 3-phosphate to form 1-acyl-sn-glycerol 3-phosphate (lysophosphatidic acid or LPA). Third, the enzyme 1-acyl-sn-glycerol-3-phosphate acyltransferase converts LPA into phosphatidic acid (PA or 1,2-diacyl-sn-glycerol 3-phosphate) by esterifying an acyl-group to the sn-2 position of the glycerol backbone. PA is then transferred to the inner mitochondrial membrane to continue cardiolipin synthesis. Fourth, magnesium-dependent phosphatidate cytidylyltransferase catalyzes the conversion of PA into CDP-diacylglycerol. Fifth, CDP-diacylglycerol--glycerol-3-phosphate 3-phosphatidyltransferase synthesizes phosphatidylglycerophosphate (PGP). Sixth, phosphatidylglycerophosphatase and protein-tyrosine phosphatase dephosphorylates PGP to form phosphatidylglycerol (PG). Last, cardiolipin synthase catalyzes the synthesis of cardiolipin by transferring a phosphatidyl group from a second CDP-diacylglycerol to PG. It requires a divalent metal cation cofactor.

## References
PMID 16678169, PMID 21173190, PMID 22409430, PMID 16460752, PMID 24549054, PMID 7772607, PMID 14702039, PMID 17974005